MacPyrAA_SEED_model (natJimenez/eukaryo_methods): long-chain fatty acid activation
Organism: an organism or community that the file does not name
9 reactions and 7 genes.
The model file names no subsystems; reactions are grouped by the subsystem or pathway that their identifiers have in BiGG, VMH, KEGG or MetaCyc, so a group may be only a fragment of its pathway.

- ATP + CoA + Myristic acid => PPi + AMP + H+ + Myristoyl-CoA in the stroma_0. acyl coenzyme A ligase d0 (EC 6.2.1.3), encoded by 8871133.g12358.t1 or 9812995.estExt_fgenesh2_pg.C_2_t10285 or 9686947.fgenesh2_kg.27__3119__TRINITY_DN61733_c0_g1_i29 or 9810170.estExt_fgenesh2_pm.C_260153 or 9700923.fgenesh2_kg.28__5348__TRINITY_DN2177_c0_g1_i1 or 9697880.fgenesh2_kg.28__2305__TRINITY_DN4802_c0_g1_i2 or 9811096.estExt_fgenesh2_pm.C_330052.
- ATP + CoA + Myristic acid => PPi + AMP + H+ + Myristoyl-CoA in the endoplasmic_Reticulum_0. acyl coenzyme A ligase r0 (EC 6.2.1.3), encoded by 9812995.estExt_fgenesh2_pg.C_2_t10285 or 8871133.g12358.t1 or 9810170.estExt_fgenesh2_pm.C_260153 or 9686947.fgenesh2_kg.27__3119__TRINITY_DN61733_c0_g1_i29 or 9697880.fgenesh2_kg.28__2305__TRINITY_DN4802_c0_g1_i2 or 9700923.fgenesh2_kg.28__5348__TRINITY_DN2177_c0_g1_i1 or 9811096.estExt_fgenesh2_pm.C_330052.
- ATP + CoA + Myristic acid => PPi + AMP + H+ + Myristoyl-CoA in the peroxisome_0. acyl coenzyme A ligase x0 (EC 6.2.1.3), encoded by 9697880.fgenesh2_kg.28__2305__TRINITY_DN4802_c0_g1_i2 or 9700923.fgenesh2_kg.28__5348__TRINITY_DN2177_c0_g1_i1 or 9811096.estExt_fgenesh2_pm.C_330052 or 9812995.estExt_fgenesh2_pg.C_2_t10285 or 8871133.g12358.t1 or 9810170.estExt_fgenesh2_pm.C_260153 or 9686947.fgenesh2_kg.27__3119__TRINITY_DN61733_c0_g1_i29.
- ATP + CoA + ocdca => PPi + AMP + H+ + strcoa in the stroma_0. acyl coenzyme A ligase d0 (EC 6.2.1.3), encoded by 9686947.fgenesh2_kg.27__3119__TRINITY_DN61733_c0_g1_i29 or 9810170.estExt_fgenesh2_pm.C_260153 or 9812995.estExt_fgenesh2_pg.C_2_t10285 or 8871133.g12358.t1 or 9811096.estExt_fgenesh2_pm.C_330052 or 9697880.fgenesh2_kg.28__2305__TRINITY_DN4802_c0_g1_i2 or 9700923.fgenesh2_kg.28__5348__TRINITY_DN2177_c0_g1_i1.
- ATP + CoA + ocdca => PPi + AMP + H+ + strcoa in the endoplasmic_Reticulum_0. acyl coenzyme A ligase r0 (EC 6.2.1.3), encoded by 8871133.g12358.t1 or 9812995.estExt_fgenesh2_pg.C_2_t10285 or 9686947.fgenesh2_kg.27__3119__TRINITY_DN61733_c0_g1_i29 or 9810170.estExt_fgenesh2_pm.C_260153 or 9700923.fgenesh2_kg.28__5348__TRINITY_DN2177_c0_g1_i1 or 9697880.fgenesh2_kg.28__2305__TRINITY_DN4802_c0_g1_i2 or 9811096.estExt_fgenesh2_pm.C_330052.
- ATP + CoA + ocdca => PPi + AMP + H+ + strcoa in the peroxisome_0. acyl coenzyme A ligase x0 (EC 6.2.1.3), encoded by 9700923.fgenesh2_kg.28__5348__TRINITY_DN2177_c0_g1_i1 or 9697880.fgenesh2_kg.28__2305__TRINITY_DN4802_c0_g1_i2 or 9811096.estExt_fgenesh2_pm.C_330052 or 8871133.g12358.t1 or 9812995.estExt_fgenesh2_pg.C_2_t10285 or 9686947.fgenesh2_kg.27__3119__TRINITY_DN61733_c0_g1_i29 or 9810170.estExt_fgenesh2_pm.C_260153.
- ATP + CoA + Docosanoate => PPi + AMP + H+ + Behenoyl-CoA in the stroma_0. acyl coenzyme A ligase d0 (EC 6.2.1.3), encoded by 9811096.estExt_fgenesh2_pm.C_330052 or 9700923.fgenesh2_kg.28__5348__TRINITY_DN2177_c0_g1_i1 or 9697880.fgenesh2_kg.28__2305__TRINITY_DN4802_c0_g1_i2 or 9686947.fgenesh2_kg.27__3119__TRINITY_DN61733_c0_g1_i29 or 9810170.estExt_fgenesh2_pm.C_260153 or 8871133.g12358.t1 or 9812995.estExt_fgenesh2_pg.C_2_t10285.
- ATP + CoA + Docosanoate => PPi + AMP + H+ + Behenoyl-CoA in the endoplasmic_Reticulum_0. acyl coenzyme A ligase r0 (EC 6.2.1.3), encoded by 8871133.g12358.t1 or 9812995.estExt_fgenesh2_pg.C_2_t10285 or 9810170.estExt_fgenesh2_pm.C_260153 or 9686947.fgenesh2_kg.27__3119__TRINITY_DN61733_c0_g1_i29 or 9700923.fgenesh2_kg.28__5348__TRINITY_DN2177_c0_g1_i1 or 9697880.fgenesh2_kg.28__2305__TRINITY_DN4802_c0_g1_i2 or 9811096.estExt_fgenesh2_pm.C_330052.
- ATP + CoA + Docosanoate => PPi + AMP + H+ + Behenoyl-CoA in the peroxisome_0. acyl coenzyme A ligase x0 (EC 6.2.1.3), encoded by 9810170.estExt_fgenesh2_pm.C_260153 or 9686947.fgenesh2_kg.27__3119__TRINITY_DN61733_c0_g1_i29 or 9812995.estExt_fgenesh2_pg.C_2_t10285 or 8871133.g12358.t1 or 9811096.estExt_fgenesh2_pm.C_330052 or 9697880.fgenesh2_kg.28__2305__TRINITY_DN4802_c0_g1_i2 or 9700923.fgenesh2_kg.28__5348__TRINITY_DN2177_c0_g1_i1.

Genes: 8871133.g12358.t1, 9812995.estExt_fgenesh2_pg.C_2_t10285, 9686947.fgenesh2_kg.27__3119__TRINITY_DN61733_c0_g1_i29, 9810170.estExt_fgenesh2_pm.C_260153, 9700923.fgenesh2_kg.28__5348__TRINITY_DN2177_c0_g1_i1, 9697880.fgenesh2_kg.28__2305__TRINITY_DN4802_c0_g1_i2, 9811096.estExt_fgenesh2_pm.C_330052